Spirodela_polyrhiza_SEED_model (dengxiao01/model_contorl): ubiquinol-9 biosynthesis (prokaryotic)
Organism: Spirodela polyrhiza
4 reactions and 2 genes.
The model file names no subsystems; reactions are grouped by the subsystem or pathway that their identifiers have in BiGG, VMH, KEGG or MetaCyc, so a group may be only a fragment of its pathway.

- O2 + 2 H+ + 2-methoxy-6-(all-trans-nonaprenyl)phenol → H2O + 2-methoxy-6-all trans-nonaprenyl-1,4-benzoquinol in the mitochondria_0. RXN-9241 (EC 1.14.3.-), encoded by unknown gene.
- S-Adenosyl-L-methionine + 2-methoxy-6-all trans-nonaprenyl-1,4-benzoquinol → S-Adenosyl-homocysteine + H+ + 2-methoxy-3-methyl-6-all-trans-nonaprenyl-1,4-benzoquinol in the mitochondria_0. RXN-9242 (EC 2.1.1.201), encoded by Spipo6G0006500 or Spipo6G0007300.
- S-Adenosyl-L-methionine + 3-demethylubiquinol-9 ⇌ S-Adenosyl-homocysteine + H+ + 2,3-dimethoxy-5-methyl-6-[(2E,6E,10E,14E,18E,22E,26E,30E)-3,7,11,15,19,23,27,31,35-nonamethylhexatriaconta-2,6,10,14,18,22,26,30,34-nonaen-1-yl]benzene-1,4-diol in the mitochondria_0. 3 Demethylubiquinone 9 3 O methyltransferase m0 (EC 2.1.1.64), encoded by unknown gene.
- NADH + O2 + H+ + 2-methoxy-3-methyl-6-all-trans-nonaprenyl-1,4-benzoquinol ⇌ H2O + NAD + 3-demethylubiquinol-9 in the mitochondria_0. RXN-9243 (EC 1.14.-.-), encoded by unknown gene.

Genes: Spipo6G0006500, Spipo6G0007300